Limosilactobacillus_ingluviei_MAG_02_testmultiplegenomes (TheMEMOLab/SalmonMicrobialGenomeAtlas_SMGA): genome-scale metabolic model of Limosilactobacillus ingluviei
File Limosilactobacillus_ingluviei_MAG_02_testmultiplegenomes.mat in the GitHub repository TheMEMOLab/SalmonMicrobialGenomeAtlas_SMGA.

The model has 856 reactions, 880 metabolites and 421 genes. Metabolites by compartment: cytosol 785, extracellular space 95.
The model file names no subsystems; reactions are grouped by the subsystem or pathway that their identifiers have in BiGG, VMH, KEGG or MetaCyc, so a group may be only a fragment of its pathway.

Subsystems (reactions, genes):
- Reactions with no subsystem: 195, 144
- Transport: 106, 57
- Exchange/demand reaction: 92, 0
- Purine metabolism: 55, 44
- Pyrimidine metabolism: 48, 30
- Fatty acid biosynthesis: 35, 11
- Lipopolysaccharide biosynthesis: 16, 2
- Ubiquinone and other terpenoid-quinone biosynthesis: 15, 9
- Pentose phosphate pathway: 15, 15
- Glycine, serine and threonine metabolism: 14, 16
- Phenylalanine, tyrosine and tryptophan biosynthesis: 13, 8
- Porphyrin and chlorophyll metabolism: 12, 0
- Nicotinate and nicotinamide metabolism: 11, 10
- Folate biosynthesis: 11, 9
- Arginine and proline metabolism: 10, 7
- Glycolysis / Gluconeogenesis: 10, 17
- Galactose metabolism: 10, 6
- Pantothenate and CoA biosynthesis: 9, 8
- Alanine, aspartate and glutamate metabolism: 9, 13
- Cysteine and methionine metabolism: 9, 9
- Amino sugar and nucleotide sugar metabolism: 9, 8
- Terpenoid backbone biosynthesis: 9, 4
- Lysine biosynthesis: 8, 5
- One carbon pool by folate: 7, 5
- Valine, leucine and isoleucine biosynthesis: 7, 6
- Peptidoglycan biosynthesis: 7, 4
- Vitamin B6 metabolism: 6, 4
- Streptomycin biosynthesis: 6, 2
- Fatty acid elongation: 6, 1
- biotin biosynthesis I: 6, 5
- Exchange and demand reactions: 5, 0
- Glycerophospholipid metabolism: 4, 2
- Glycerolipid metabolism: 4, 7
- Valine, leucine and isoleucine degradation: 4, 2
- Pyruvate metabolism: 3, 3
- Phenylalanine metabolism: 3, 7
- D-Glutamine and D-glutamate metabolism: 3, 2
- superpathway of chorismate metabolism: 3, 2
- Glutathione metabolism: 3, 6
- Thiamine metabolism: 3, 3
- Propanoate metabolism: 3, 5
- Nitrogen metabolism: 2, 0
- Riboflavin metabolism: 2, 1
- Taurine and hypotaurine metabolism: 2, 2
- Pentose and glucuronate interconversions: 2, 4
- Starch and sucrose metabolism: 2, 2
- D-Alanine metabolism: 2, 2
- Glyoxylate and dicarboxylate metabolism: 2, 1
- Fructose and mannose metabolism: 2, 2
- Inositol phosphate metabolism: 2, 1
- Tryptophan metabolism: 2, 1
- Butanoate metabolism: 2, 2
- Lipoic acid metabolism: 2, 2
- Lipid A-core biosynthesis (E. coli K-12): 2, 0
- iron reduction and absorption: 1, 0
- Fatty Acid Degradation: 1, 2
- pentose phosphate pathway (oxidative branch) I: 1, 1
- glycerol degradation V: 1, 1
- Carbon fixation in photosynthetic organisms: 1, 2
- Biotin metabolism: 1, 1
- Citrate cycle (TCA cycle): 1, 1
- Synthesis and degradation of ketone bodies: 1, 0
- L-lysine biosynthesis I: 1, 1
- Benzoate degradation: 1, 1
- Tyrosine metabolism: 1, 1
- Lysine degradation: 1, 0
- Styrene degradation: 1, 1
- rubber biosynthesis: 1, 1
- Aminobenzoate degradation: 1, 1
- Butirosin and neomycin biosynthesis: 1, 1
- Methane metabolism: 1, 0
- Sulfur metabolism: 1, 2
- long-chain fatty acid activation: 1, 0
- 9-decynoate biosynthesis: 1, 2
- superpathway of methylglyoxal degradation: 1, 1
- aerobic respiration I (cytochrome c): 1, 1
- heterolactic fermentation: 1, 1
- base-degraded thiamine salvage: 1, 1
- L-lysine degradation VII: 1, 0
- methanogenesis from H2 and CO2: 1, 1

Biomass reaction GramNegativeBiomass auto biomass: 40.1102 ATP + 35.5403 H2O + 0.00280616 Thiamine diphosphate + 0.00280616 Nicotinamide adenine dinucleotide + 0.00280616 Fe2+ + 0.00280616 Iron (Fe3+) + 0.00280616 Nicotinamide adenine dinucleotide phosphate + 0.00280616 Coenzyme A + 0.0908319 UTP + 0.00280616 FMN + 0.00280616 Flavin adenine dinucleotide oxidized + 0.00280616 Pyridoxal 5'-phosphate + 0.127801 L-Methionine + 0.00280616 S-Adenosyl-L-methionine + 0.219088 L-Glutamine + 0.219088 L-Glutamate + 0.135407 GTP + 0.200831 L-Aspartate + 0.427934 L-Alanine + 0.00280616 UDP-N-acetyl-D-glucosamine + 0.200831 L-Asparagine + 0.00280616 Reduced glutathione + 0.00280616 Riboflavin + 0.246697 L-Arginine + 0.0841036 CTP + 0.179456 L-Serine + 0.154519 L-Phenylalanine + 0.120677 L-Tyrosine + 0.0761465 L-Cysteine + 0.50987 Glycine + 0.00280616 5,6,7,8-Tetrahydrofolate + 0.00280616 10-Formyltetrahydrofolate + 0.00280616 Biotin + 0.375389 L-Leucine + 0.352233 L-Valine + 0.00280616 5-Methyltetrahydrofolate + 0.184355 L-Proline + 0.211073 L-Threonine + 0.0151872 DATP + 0.0168533 DGTP + 0.0151872 DTTP + 0.241799 L-Isoleucine + 0.0168533 DCTP + 0.285438 L-Lysine + 0.00280616 Siroheme + 0.00280616 Adenosylcobalamin + 0.0250106 Undecaprenyl diphosphate + 0.00280616 Protoheme + 0.00280616 Zinc + 0.00280616 Putrescine + 0.00280616 Spermidine + 0.00280616 Potassium + 0.0792636 L-Histidine + 0.00280616 ACP + 0.00280616 Calcium + 0.00280616 Copper + 0.00280616 Magnesium + 0.00280616 Manganese + 0.00280616 Sulfate + 0.0472019 L-Tryptophan + 0.0311453 Phosphatidylglycerol (dioctadecanoyl, n-C18:0) + 0.0311453 Cardiolipin (tetraoctadecanoyl, n-C18:0) + 0.00280616 Chloride + 0.00280616 Co2+ + 0.00280616 Menaquinone 8 + 0.0250106 Core oligosaccharide lipid A + 0.00280616 Ubiquinone-8 + 0.00280616 2-Demethylmenaquinone 8 + 0.0311453 Phosphatidylethanolamine (dioctadecanoyl, n-C18:0) + 0.0250106 PGP + proteinsynth + dnarep + rnatrans => 40 H+ + 40 ADP + 39.9972 Phosphate + Biomass: total + 0.484599 Diphosphate + 0.00280616 5,6-Dimethylbenzimidazole + 0.00280616 Cobinamide + 0.00280616 Apoprotein + 0.0250106 PGPm1